Drug metabolism - other enzymes in Bacteroides fragilis CL03T12C07
Subsystem of 997879.7 (emmamglass/PATHGENN), a genome-scale metabolic model of Bacteroides fragilis CL03T12C07. It holds 9 reactions and 11 genes.
The model file names no subsystems; reactions are grouped by the subsystem or pathway that their identifiers have in BiGG, VMH, KEGG or MetaCyc, so a group may be only a fragment of its pathway.
Gene identifiers with a prefix, such as bfr:BF1494, appear to be sequence matches in KEGG and can belong to other species.

reaction | equation | compartment | EC | gene rule | PMID
rxn11749_c: 5'-deoxy-5-fluorocytidine aminohydrolase | 5'-Deoxy-5-fluorocytidine + H2O + H+ <=> Doxifluridine + NH3 | cytosol | 3.5.4.5 | bfr:BF1494 | -
rxn11757_c: 5-fluorouridine:phosphate alpha-D-ribosyltransferase | 5-FU + Ribose 1-phosphate => 5-Fluorouridine + Phosphate | cytosol | 2.4.2.3 | bfr:BF1175 | -
rxn11760_c: ATP:5-fluorouridine 5'-phosphotransferase | ATP + 5-Fluorouridine <=> 5-Fluorouridine monophosphate + ADP + H+ | cytosol | 2.7.1.48 | bfr:BF3195 or bfr:BF4352 | -
rxn11766_c: 6-Methylthiopurine 5'-Monophosphate Ribonucleotide:Diphosphate Phospho-D-Ribosyltransferase | 6-Methylmercaptopurine + PRPP <=> 6-Methylthioinosine-5'-monophosphate + PPi + H+ | cytosol | 2.4.2.8 | bfr:BF1119 or paeu:BN889_05176 | -
rxn11765_c: 6-Thioinosine 5'-Monophosphate:Diphosphate Phospho-D-Ribosyltransferase | Mercaptopurine + PRPP <=> 6-Thioinosine 5'-monophosphate + PPi + H+ | cytosol | 2.4.2.8 | bfr:BF1119 or paeu:BN889_05176 | -
rxn11768_c: 6-thioinosine 5'-monophosphate:NAD+ oxidoreductase | 6-Thioinosine 5'-monophosphate + H2O + NAD <=> 6-Thioxanthine 5'-monophosphate + NADH + H+ | cytosol | 1.1.1.205 | acre:ACRYA_0813 or bfs:BF9343_3255 or bfr:BF4075 | -
rxn11772_c: 6-Thioxanthine 5'-Monophosphate:L-Glutamine Amido-Ligase (Amp-Forming) | H2O + ATP + L-Glutamine + 6-Thioxanthine 5'-monophosphate <=> 6-Thioguanosine monophosphate + PPi + AMP + L-Glutamate + 3 H+ | cytosol | 6.3.5.2 | bfr:BF0969 | -
rxn11773_c: 6-Thioguanosine Monophosphate:Diphosphate Phospho-D-Ribosyltransferase | Thioguanine + PRPP <=> 6-Thioguanosine monophosphate + PPi + H+ | cytosol | 2.4.2.8 | bfr:BF1119 or paeu:BN889_05176 | -
rxn11761_c: ATP:5-fluorodeoxyuridine 5'-phosphotransferase | Floxuridine + ATP <=> 5-Fluorodeoxyuridine monophosphate + ADP + H+ | cytosol | 2.7.1.21 | bfr:BF0659 | -

Genes: bfr:BF1494, bfr:BF1175, acre:ACRYA_0813, bfs:BF9343_3255, bfr:BF4075, bfr:BF3195, bfr:BF4352, bfr:BF1119, paeu:BN889_05176, bfr:BF0659, bfr:BF0969